Primary amine metabolism in Salmonella enterica subsp enterica serovar Heidelberg str 41579
Subsystem of AGORA2 Salmonella enterica subsp enterica serovar Heidelberg str 41579, a genome-scale metabolic model of Salmonella enterica subsp enterica serovar Heidelberg str 41579, version 2.01. It holds 3 reactions and 3 genes.

- p-Hydroxyphenylethanolamine <-> (4-hydroxyphenyl)acetaldehyde + Ammonium in the cytosol. Octopamine hydro-lyase (deaminating), encoded by WP_001531757.1 or SEEH1579_RS30395.
- FAD + H2O + trimethylamine -> FADH2 + H+ + Trimethylamine N-oxide in the cytosol. NADH:trimethylamine-N-oxide oxidoreductase, irreversible, encoded by SEEH1579_RS38130.
- 2 H+ + NADH + Trimethylamine N-oxide -> H2O + NAD+ + trimethylamine in the cytosol. NADH:trimethylamine-N-oxide oxidorductase, irreversible, encoded by SEEH1579_RS38130.